Cardiolipin Biosynthesis CL(i-14:0/18:2(9Z,11Z)/19:0/a-21:0) (PW244010)

Organism: Homo sapiens
Category: Metabolic

Reactions among these elements:
1. Dihydroxyacetone phosphate + NADH => Glycerol 3-phosphate + NAD; catalysed by Glycerol-3-phosphate dehydrogenase [NAD(+)], cytoplasmic (GPD1)
2. Isotetradecanoyl-CoA + Glycerol 3-phosphate => Coenzyme A + LysoPA(i-14:0/0:0); catalysed by Glycerol-3-phosphate acyltransferase (GPAM)

Proteins:
Glycerol-3-phosphate dehydrogenase [NAD(+)], cytoplasmic (GPD1, P21695); 1-Acyl-sn-glycerol-3-phosphate acyltransferase epsilon (AGPAT5, Q9NUQ2); Phosphatidate cytidylyltransferase 2 (CDS2, O95674); CDP-diacylglycerol--glycerol-3-phosphate 3-phosphatidyltransferase, mitochondrial (PGS1, Q32NB8); Phosphatidylglycerophosphatase and protein-tyrosine phosphatase 1 (PTPMT1, Q8WUK0); Cardiolipin synthase (CRLS1, Q9UJA2); Glycerol-3-phosphate acyltransferase

Genes in the diagram:
GPAM

Metabolites:
(9Z,11Z)-Octadecadienoyl-CoA; CDP-DG(i-14:0/18:2(9Z,11Z)); Coenzyme A; Cytidine monophosphate; Cytidine triphosphate; Dihydroxyacetone phosphate; Glycerol 3-phosphate; Hydrogen Ion; Isotetradecanoyl-CoA; LysoPA(i-14:0/0:0); NAD; NADH; PG(16:0/16:0); Phosphate; Pyrophosphate; Water

Description:
Cardiolipin (CL) is an important component of the inner mitochondrial membrane where it constitutes about 20% of the total lipid composition. It is essential for the optimal function of numerous enzymes that are involved in mitochondrial energy metabolism (Wikipedia). Cardiolipin biosynthesis occurs mainly in the mitochondria, but there also exists an alternative synthesis route for CDP-diacylglycerol that takes place in the endoplasmic reticulum. This second route may supplement this pathway. All membrane-localized enzymes are coloured dark green in the image. First, dihydroxyacetone phosphate (or glycerone phosphate) from glycolysis is used by the cytosolic enzyme glycerol-3-phosphate dehydrogenase [NAD(+)] to synthesize sn-glycerol 3-phosphate. Second, the mitochondrial outer membrane enzyme glycerol-3-phosphate acyltransferase esterifies an acyl-group to the sn-1 position of sn-glycerol 3-phosphate to form 1-acyl-sn-glycerol 3-phosphate (lysophosphatidic acid or LPA). Third, the enzyme 1-acyl-sn-glycerol-3-phosphate acyltransferase converts LPA into phosphatidic acid (PA or 1,2-diacyl-sn-glycerol 3-phosphate) by esterifying an acyl-group to the sn-2 position of the glycerol backbone. PA is then transferred to the inner mitochondrial membrane to continue cardiolipin synthesis. Fourth, magnesium-dependent phosphatidate cytidylyltransferase catalyzes the conversion of PA into CDP-diacylglycerol. Fifth, CDP-diacylglycerol--glycerol-3-phosphate 3-phosphatidyltransferase synthesizes phosphatidylglycerophosphate (PGP). Sixth, phosphatidylglycerophosphatase and protein-tyrosine phosphatase dephosphorylates PGP to form phosphatidylglycerol (PG). Last, cardiolipin synthase catalyzes the synthesis of cardiolipin by transferring a phosphatidyl group from a second CDP-diacylglycerol to PG. It requires a divalent metal cation cofactor.

References:
PMID 16678169, PMID 21173190, PMID 22409430, PMID 16460752